One subsystem of Model Exported from COBRA Toolbox (emilpaulitz/PCM), a genome-scale metabolic model of Arabidopsis thaliana: 4 reactions and 4 genes.

- NADP+ + Arogenate -> NADPH + CO2, carbon dioxide + L-Tyrosine in the chloroplast. L-arogenate:NADP+ oxidoreductase (EC 1.3.1.78), encoded by LOC117922150.
- Chorismate <-> Prephenate in the chloroplast. Chorismate pyruvatemutase (EC 5.4.99.5), no gene assigned.
- alpha-Ketoglutarate, 2-Oxoglutarate + Arogenate <-> Glutamate + Prephenate in the chloroplast. L-arogenate:2-oxoglutarate aminotransferase (EC 2.6.1.79), encoded by lcl_NC_048437.1_prot_XP_034691379.1_407 or lcl_NC_048437.1_prot_XP_034691380.1_408.
- Oxaloacetate + Arogenate <-> Aspartate + Prephenate in the chloroplast. L-arogenate:2-oxoglutarate aminotransferase (EC 2.6.1.57, 2.6.1.78), encoded by AAT [At2g22250]. Imported from aragem model, gpr from Uniprot

Subsystem: MetaCyc:L-tyrosine biosynthesis II